One subsystem of AGORA2 Streptococcus oralis SK100, a genome-scale metabolic model of Streptococcus oralis SK100, version 2.01: 5 reactions and 10 genes.

reaction | equation | compartment | EC | gene rule | PMID
S-Alkyl-L-cysteine S-oxide alkyl-sulfenate-lyase | S-Alkyl-L-cysteine S-oxide <=> 2-aminoacrylic acid + Alkyl sulfenate | cytosol | - | HMPREF1114_RS03490 | -
2-mercaptoethanesulfonate,acetoacetate:NADP+ oxidoreductase | Acetoacetate + Coenzyme M + NADP+ <=> CO2 + NADPH + 2-(2-Oxopropylthio)ethanesulfonate | cytosol | - | WP_000272345.1 | -
S-Methyl-3-phospho-1-thio-D-glycerate phosphohydrolase | H2O + S-Methyl-3-phospho-1-thio-D-glycerate <=> H+ + S-Methyl-1-thio-D-glycerate + phosphate | cytosol | - | HMPREF1114_RS07400 or WP_001139323.1 | -
Thioredoxin Reductase (NADPH) | H+ + NADPH + Oxidized thioredoxin => NADP+ + Reduced thioredoxin | cytosol | 1.6.4.5, 1.8.1.9 | HMPREF1114_RS08870 or HMPREF1114_RS06580 | -
Thiosulfate thiol sulfurtransferase | 2 Reduced glutathione + thiosulfate(2-) <=> Oxidized glutathione + Hydrogen sulfide + Sulfite | cytosol | - | WP_000863519.1 or HMPREF1114_RS05135 or WP_000639674.1 or WP_000882886.1 | -

Genes: HMPREF1114_RS03490, WP_000272345.1, HMPREF1114_RS07400, WP_001139323.1, HMPREF1114_RS08870, HMPREF1114_RS06580, WP_000863519.1, HMPREF1114_RS05135, WP_000639674.1, WP_000882886.1

Subsystem: Sulfur metabolism